Cardiolipin Biosynthesis CL(18:2(9Z,12Z)/16:0/22:5(4Z,7Z,10Z,13Z,16Z)/22:5(4Z,7Z,10Z,13Z,16Z)) (SMP0094752, PW095773)

Organism: Rattus norvegicus
Category: Metabolite Pathway / Metabolic

Summary:
Cardiolipin (CL) is an important component of the inner mitochondrial membrane where it constitutes about 20% of the total lipid composition. It is essential for the optimal function of numerous enzymes that are involved in mitochondrial energy metabolism (Wikipedia). Cardiolipin biosynthesis occurs mainly in the mitochondria, but there also exists an alternative synthesis route for CDP-diacylglycerol that takes place in the endoplasmic reticulum. This second route may supplement this pathway. All membrane-localized enzymes are coloured dark green in the image. First, dihydroxyacetone phosphate (or glycerone phosphate) from glycolysis is used by the cytosolic enzyme glycerol-3-phosphate dehydrogenase [NAD(+)] to synthesize sn-glycerol 3-phosphate. Second, the mitochondrial outer membrane enzyme glycerol-3-phosphate acyltransferase esterifies an acyl-group to the sn-1 position of sn-glycerol 3-phosphate to form 1-acyl-sn-glycerol 3-phosphate (lysophosphatidic acid or LPA). Third, the enzyme 1-acyl-sn-glycerol-3-phosphate acyltransferase converts LPA into phosphatidic acid (PA or 1,2-diacyl-sn-glycerol 3-phosphate) by esterifying an acyl-group to the sn-2 position of the glycerol backbone. PA is then transferred to the inner mitochondrial membrane to continue cardiolipin synthesis. Fourth, magnesium-dependent phosphatidate cytidylyltransferase catalyzes the conversion of PA into CDP-diacylglycerol. Fifth, CDP-diacylglycerol--glycerol-3-phosphate 3-phosphatidyltransferase synthesizes phosphatidylglycerophosphate (PGP). Sixth, phosphatidylglycerophosphatase and protein-tyrosine phosphatase dephosphorylates PGP to form phosphatidylglycerol (PG). Last, cardiolipin synthase catalyzes the synthesis of cardiolipin by transferring a phosphatidyl group from a second CDP-diacylglycerol to PG. It requires a divalent metal cation cofactor.

Reactions and transport:
1. NADH + Dihydroxyacetone phosphate + Hydrogen Ion => NAD + Glycerol 3-phosphate; enzyme: Glycerol-3-phosphate dehydrogenase [NAD(+)], cytoplasmic (Gpd1l)
2. Linoleoyl-CoA + Glycerol 3-phosphate => Coenzyme A + LPA(18:2(9Z,12Z)/0:0); enzyme: Glycerol-3-phosphate acyltransferase 2, mitochondrial (Gpat2)
3. Palmityl-CoA + LPA(18:2(9Z,12Z)/0:0) => Coenzyme A + PA(18:2(9Z,12Z)/16:0); enzyme: 1-acylglycerol-3-phosphate O-acyltransferase 1
4. Transport: PA(18:2(9Z,12Z)/16:0) [Mitochondrial Outer Membrane] => PA(18:2(9Z,12Z)/16:0) [Mitochondrial Inner Membrane]
5. Cytidine triphosphate + PA(18:2(9Z,12Z)/16:0) => CDP-DG(18:2(9Z,12Z)/16:0) + Pyrophosphate; enzyme: Phosphatidate cytidylyltransferase (Cds2); EC 2.7.7.41
6. CDP-DG(18:2(9Z,12Z)/16:0) + Glycerol 3-phosphate => Cytidine monophosphate + PGP(18:2(9Z,12Z)/16:0); enzyme: CDP-diacylglycerol--glycerol-3-phosphate 3-phosphatidyltransferase (Pgs1); EC 2.7.8.5
7. Water + PGP(18:2(9Z,12Z)/16:0) => PG(18:2(9Z,12Z)/16:0) + Phosphate; enzyme: Phosphatidylglycerophosphatase and protein-tyrosine phosphatase 1 (Ptpmt1)
8. PG(18:2(9Z,12Z)/16:0) + CDP-DG(22:5(4Z,7Z,10Z,13Z,16Z)/22:5(4Z,7Z,10Z,13Z,16Z)) => Cytidine monophosphate + CL(18:2(9Z,12Z)/16:0/22:5(4Z,7Z,10Z,13Z,16Z)/22:5(4Z,7Z,10Z,13Z,16Z)); enzyme: Cardiolipin synthase (CMP-forming) (Crls1)

Linked pathways:
Glycolysis via Dihydroxyacetone phosphate

Proteins:
Phosphatidate cytidylyltransferase (Cds2, G3V8W2); Phosphatidylglycerophosphatase and protein-tyrosine phosphatase 1 (Ptpmt1, G3V7B6); CDP-diacylglycerol--glycerol-3-phosphate 3-phosphatidyltransferase (Pgs1, D4A5W8); Cardiolipin synthase (CMP-forming) (Crls1, Q5U2V5); Glycerol-3-phosphate dehydrogenase [NAD(+)] (Gpd1l, D3ZAP9); Glycerol-3-phosphate acyltransferase 2, mitochondrial (Gpat2, D3ZI76); 1-acylglycerol-3-phosphate O-acyltransferase 1

Metabolites:
CDP-DG(18:2(9Z,12Z)/16:0); CDP-DG(22:5(4Z,7Z,10Z,13Z,16Z)/22:5(4Z,7Z,10Z,13Z,16Z)); CL(18:2(9Z,12Z)/16:0/22:5(4Z,7Z,10Z,13Z,16Z)/22:5(4Z,7Z,10Z,13Z,16Z)); Coenzyme A; Cytidine monophosphate; Cytidine triphosphate; Dihydroxyacetone phosphate; Glycerol 3-phosphate; Hydrogen Ion; LPA(18:2(9Z,12Z)/0:0); Linoleoyl-CoA; NAD; NADH; PA(18:2(9Z,12Z)/16:0); PG(18:2(9Z,12Z)/16:0); PGP(18:2(9Z,12Z)/16:0); Palmityl-CoA; Phosphate; Pyrophosphate; Water

References:
PMID 15057822, PMID 22673903, PMID 15489334, PMID 15632090